1655.52 (emmamglass/Bacterial_Pathogens_GENRE_Database): Lipopolysaccharide biosynthesis
Organism: Actinomyces naeslundii
3 reactions and 3 genes.
The model file names no subsystems; reactions are grouped by the subsystem or pathway that their identifiers have in BiGG, VMH, KEGG or MetaCyc, so a group may be only a fragment of its pathway.
Gene identifiers with a prefix, such as hsi:BOX17_08010, appear to be sequence matches in KEGG and can belong to other species.

- ATP + KDO-lipid IV(A) <=> ADP + 4-O-Phospho-alpha-Kdo-(2->6)-lipid IVA + H+ in the cytosol. Atp:(Kdo)-Lipid Iva 3-Deoxy-Alpha-D-Manno-Oct-2-Ulopyranose 4-Phosphotransferase (EC 2.7.1.166), encoded by hsi:BOX17_08010.
- kdo2-lipid iva + Dodecanoyl-ACP <=> Lauroyl-KDO2-lipid IV(A) + ACP in the cytosol. LAUROYLACYLTRAN-RXN (EC 2.3.1.-, 2.3.1.241), encoded by puf:UFO1_4228.
- Lipid A disaccharide + ATP <=> Lipid IV(A) + ADP + H+ in the cytosol. Lipid-A 4'-Kinase (EC 2.7.1.130), encoded by vei:Veis_4893.